# Biosynthesis of cofactors - Mycobacterium avium subsp. paratuberculosis K-10 (part 1 of 2)
KEGG pathway mpa01240
Organism: Mycobacterium avium subsp. paratuberculosis K-10 (Prokaryotes > Bacteria > Actinomycetota > Mycobacterium)
Genes are placed on KEGG's reference pathway by orthology. The organism may not use every step.
Class: Pathway map

Cobalamin biosynthesis, cobyrinate a,c-diamide => cobalamin (module M00122, complete in this genome)
Step 1: Cob(II)yrinate a,c diamide => Adenosyl cobyrinate a,c diamide. 2 ATP + 2 Cob(II)yrinate a,c diamide + [Reduced NADPH---hemoprotein reductase] <=> 2 Triphosphate + 2 Adenosyl cobyrinate a,c diamide + [Oxidized NADPH---hemoprotein reductase] (R12184, EC 2.5.1.17). Catalysed by cob(I)alamin adenosyltransferase: MAP_2448; cob(I)alamin adenosyltransferase: cobA (MAP_2918c).
Step 2: Adenosyl cobyrinate a,c diamide => Adenosyl cobyrinate hexaamide. Adenosyl cobyrinate a,c diamide + 4 L-Glutamine + 4 ATP + 4 H2O <=> Adenosyl cobyrinate hexaamide + 4 L-Glutamate + 4 Orthophosphate + 4 ADP (R05225, EC 6.3.5.10). Catalysed by adenosylcobyric acid synthase: cobQ (MAP_2933c).
Step 3: Adenosyl cobyrinate hexaamide => Adenosyl cobinamide. ATP + Adenosyl cobyrinate hexaamide + (R)-1-Aminopropan-2-ol <=> ADP + Orthophosphate + Adenosyl cobinamide (R07302, EC 6.3.1.10). Catalysed by adenosylcobinamide-phosphate synthase: cobD (MAP_1987c).
Step 4: Adenosyl cobinamide => Adenosyl cobinamide phosphate. Adenosyl cobinamide + ATP <=> Adenosyl cobinamide phosphate + ADP (R05221, EC 2.7.1.156). Catalysed by adenosylcobinamide kinase / adenosylcobinamide-phosphate guanylyltransferase: cobU (MAP_1947). Alternatively: Adenosyl cobinamide + GTP <=> Adenosyl cobinamide phosphate + GDP (R06558, EC 2.7.1.156). Catalysed by adenosylcobinamide kinase / adenosylcobinamide-phosphate guanylyltransferase: cobU.
* Alternative to steps 3-4: Adenosyl cobyrinate hexaamide => Adenosyl cobinamide phosphate. Adenosyl cobyrinate hexaamide + D-1-Aminopropan-2-ol O-phosphate + ATP <=> Adenosyl cobinamide phosphate + ADP + Orthophosphate (R06529, EC 6.3.1.10). Catalysed by adenosylcobinamide-phosphate synthase: cobD.
Step 5: Adenosyl cobinamide phosphate => Adenosine-GDP-cobinamide. Adenosyl cobinamide phosphate + GTP <=> Adenosine-GDP-cobinamide + Diphosphate (R05222, EC 2.7.7.62). Catalysed by adenosylcobinamide kinase / adenosylcobinamide-phosphate guanylyltransferase: cobU.
Step 6: New starting compound: Dimethylbenzimidazole => N1-(5-Phospho-alpha-D-ribosyl)-5,6-dimethylbenzimidazole. Nicotinate D-ribonucleotide + Dimethylbenzimidazole <=> Nicotinate + N1-(5-Phospho-alpha-D-ribosyl)-5,6-dimethylbenzimidazole + H+ (R04148, EC 2.4.2.21). Catalysed by nicotinate-nucleotide--dimethylbenzimidazole phosphoribosyltransferase: cobT (MAP_1948).
Step 7: N1-(5-Phospho-alpha-D-ribosyl)-5,6-dimethylbenzimidazole => alpha-Ribazole. N1-(5-Phospho-alpha-D-ribosyl)-5,6-dimethylbenzimidazole + H2O <=> alpha-Ribazole + Orthophosphate (R04594, EC 3.1.3.73). Catalysed by ribonuclease H / adenosylcobalamin/alpha-ribazole phosphatase: MAP_1980c.
Step 8: Adenosine-GDP-cobinamide + alpha-Ribazole => Cobamide coenzyme. Cobamide coenzyme + GMP <=> Adenosine-GDP-cobinamide + alpha-Ribazole (R05223, EC 2.7.8.26). Catalysed by adenosylcobinamide-GDP ribazoletransferase: cobS (MAP_1949).

Heme biosynthesis, bacteria, glutamyl-tRNA => coproporphyrin III => heme (module M00926, complete in this genome)
Step 1: L-Glutamyl-tRNA(Glu) => (S)-4-Amino-5-oxopentanoate. L-Glutamyl-tRNA(Glu) + NADPH + H+ <=> (S)-4-Amino-5-oxopentanoate + tRNA(Glu) + NADP+ (R04109, EC 1.2.1.70). Catalysed by glutamyl-tRNA reductase: hemA (MAP_4002).
Step 2: (S)-4-Amino-5-oxopentanoate => 5-Aminolevulinate. 5-Aminolevulinate <=> (S)-4-Amino-5-oxopentanoate (R02272, EC 5.4.3.8). Catalysed by glutamate-1-semialdehyde 2,1-aminomutase: hemL (MAP_4020).
Step 3: 5-Aminolevulinate => Porphobilinogen. 2 5-Aminolevulinate <=> Porphobilinogen + 2 H2O (R00036, EC 4.2.1.24). Catalysed by porphobilinogen synthase: hemB (MAP_4005).
Step 4: Porphobilinogen => Hydroxymethylbilane. 4 Porphobilinogen + H2O <=> Hydroxymethylbilane + 4 Ammonia (R00084, EC 2.5.1.61). Catalysed by hydroxymethylbilane synthase: hemC (MAP_4003).
Step 5: Hydroxymethylbilane => Uroporphyrinogen III. Hydroxymethylbilane <=> Uroporphyrinogen III + H2O (R03165, EC 4.2.1.75). Catalysed by uroporphyrinogen-III synthase: MAP_3706c; uroporphyrinogen III methyltransferase / synthase: cysG (MAP_4004).
Step 6: Uroporphyrinogen III => Coproporphyrinogen III. Uroporphyrinogen III <=> Coproporphyrinogen III + 4 CO2 (R03197, EC 4.1.1.37). Catalysed by uroporphyrinogen decarboxylase: hemE (MAP_2799c).
Step 7: Coproporphyrinogen III => Coproporphyrin III. Coproporphyrinogen III + 3 Oxygen <=> Coproporphyrin III + 3 Hydrogen peroxide (R04178, EC 1.3.3.15). Catalysed by protoporphyrinogen/coproporphyrinogen III oxidase: hemY' (MAP_2798c).
Step 8: Coproporphyrin III => Fe-coproporphyrin III. Fe-coproporphyrin III + 2 H+ <=> Coproporphyrin III + Fe2+ (R11329, EC 4.99.1.9). Catalysed by protoporphyrin/coproporphyrin ferrochelatase: hemZ (MAP_1211).
Step 9: Fe-coproporphyrin III => Heme. Fe-coproporphyrin III + 2 Hydrogen peroxide <=> Heme + 2 CO2 + 4 H2O (R11522, EC 1.3.98.5). Catalysed by hydrogen peroxide-dependent heme synthase: MAP_2797c.

Siroheme biosynthesis, glutamyl-tRNA => siroheme (module M00846, complete in this genome)
Step 1: L-Glutamyl-tRNA(Glu) => (S)-4-Amino-5-oxopentanoate. Reaction R04109 (hemA), as in step 1 of module M00926.
Step 2: (S)-4-Amino-5-oxopentanoate => 5-Aminolevulinate. Reaction R02272 (hemL), as in step 2 of module M00926.
Step 3: 5-Aminolevulinate => Porphobilinogen. Reaction R00036 (hemB), as in step 3 of module M00926.
Step 4: Porphobilinogen => Hydroxymethylbilane. Reaction R00084 (hemC), as in step 4 of module M00926.
Step 5: Hydroxymethylbilane => Uroporphyrinogen III. Reaction R03165 (MAP_3706c, cysG), as in step 5 of module M00926.
Step 6: Uroporphyrinogen III => Precorrin 2. 2 S-Adenosyl-L-methionine + Uroporphyrinogen III <=> 2 S-Adenosyl-L-homocysteine + Precorrin 2 (R03194, EC 2.1.1.107). Catalysed by uroporphyrin-III C-methyltransferase / precorrin-2 dehydrogenase / sirohydrochlorin ferrochelatase: cysG2 (MAP_2916c); uroporphyrinogen III methyltransferase / synthase: cysG.
Step 7: Precorrin 2 => Sirohydrochlorin. Precorrin 2 + NAD+ <=> Sirohydrochlorin + NADH + H+ (R03947, EC 1.3.1.76). Catalysed by uroporphyrin-III C-methyltransferase / precorrin-2 dehydrogenase / sirohydrochlorin ferrochelatase: cysG2.
Step 8: Sirohydrochlorin => Siroheme. Siroheme + 2 H+ <=> Fe2+ + Sirohydrochlorin (R02864, EC 4.99.1.4). Catalysed by uroporphyrin-III C-methyltransferase / precorrin-2 dehydrogenase / sirohydrochlorin ferrochelatase: cysG2.

Pyrimidine ribonucleotide biosynthesis, UMP => UDP/UTP,CDP/CTP (module M00052, complete in this genome)
Step 1: UMP <=> UDP. ATP + UMP <=> ADP + UDP (R00158, EC 2.7.4.22). Catalysed by uridylate kinase: pyrH (MAP_2946c).
Step 2: UDP <=> UTP. ATP + UDP <=> ADP + UTP (R00156, EC 2.7.4.6). Catalysed by nucleoside-diphosphate kinase: ndkA (MAP_2268c).
Step 3: UTP => CTP. ATP + UTP + Ammonia <=> ADP + Orthophosphate + CTP (R00571, EC 6.3.4.2). Catalysed by CTP synthase: pyrG (MAP_1406). Alternatively: ATP + UTP + L-Glutamine + H2O <=> ADP + Orthophosphate + CTP + L-Glutamate (R00573, EC 6.3.4.2). Catalysed by CTP synthase: pyrG.
Step 4: CTP <=> CDP. ATP + CDP <=> ADP + CTP (R00570, EC 2.7.4.6). Catalysed by nucleoside-diphosphate kinase: ndkA.

NAD biosynthesis, aspartate => quinolinate => NAD (module M00115, complete in this genome)
Step 1: L-Aspartate => Iminoaspartate. L-Aspartate + Oxygen <=> Iminoaspartate + Hydrogen peroxide (R00481, EC 1.4.3.16). Catalysed by L-aspartate oxidase: nadB (MAP_1290).
Step 2: Iminoaspartate => Quinolinate. Quinolinate + 2 H2O + Orthophosphate <=> Iminoaspartate + Glycerone phosphate (R04292, EC 2.5.1.72). Catalysed by quinolinate synthase: nadA (MAP_1289).
Step 3: Quinolinate => Nicotinate D-ribonucleotide. Nicotinate D-ribonucleotide + Diphosphate + CO2 <=> Quinolinate + 5-Phospho-alpha-D-ribose 1-diphosphate (R03348, EC 2.4.2.19). Catalysed by nicotinate-nucleotide pyrophosphorylase (carboxylating): nadC (MAP_1291).
Step 4: Nicotinate D-ribonucleotide => Deamino-NAD+. ATP + Nicotinate D-ribonucleotide <=> Diphosphate + Deamino-NAD+ (R03005, EC 2.7.7.18). Catalysed by nicotinate-nucleotide adenylyltransferase: MAP_2244c.
Step 5: Deamino-NAD+ => NAD+. ATP + Deamino-NAD+ + L-Glutamine + H2O <=> AMP + Diphosphate + NAD+ + L-Glutamate (R00257, EC 6.3.5.1). Catalysed by NAD+ synthase (glutamine-hydrolysing): MAP_2258c.

Pantothenate biosynthesis, valine/L-aspartate => pantothenate (module M00119, complete in this genome)
Step 1: L-Valine <=> 3-Methyl-2-oxobutanoic acid. L-Valine + 2-Oxoglutarate <=> 3-Methyl-2-oxobutanoic acid + L-Glutamate (R01214, EC 2.6.1.42). Catalysed by branched-chain amino acid aminotransferase: ilvE (MAP_1950c).
Step 2: 3-Methyl-2-oxobutanoic acid => 2-Dehydropantoate. 5,10-Methylenetetrahydrofolate + 3-Methyl-2-oxobutanoic acid + H2O <=> Tetrahydrofolate + 2-Dehydropantoate (R01226, EC 2.1.2.11). Catalysed by 3-methyl-2-oxobutanoate hydroxymethyltransferase: panB (MAP_1970).
Step 3: 2-Dehydropantoate => (R)-Pantoate. (R)-Pantoate + NADP+ <=> 2-Dehydropantoate + NADPH + H+ (R02472, EC 1.1.1.169). Catalysed by 2-dehydropantoate 2-reductase: MAP_1062c, MAP_4016c.
Step 4: New starting compound: L-Aspartate => beta-Alanine. L-Aspartate <=> beta-Alanine + CO2 (R00489, EC 4.1.1.11). Catalysed by aspartate 1-decarboxylase: panD (MAP_0457).
Step 5: (R)-Pantoate + beta-Alanine => Pantothenate. ATP + (R)-Pantoate + beta-Alanine <=> AMP + Diphosphate + Pantothenate (R02473, EC 6.3.2.1). Catalysed by pantoate--beta-alanine ligase: panC (MAP_0456).

Coenzyme A biosynthesis, pantothenate => CoA (module M00120, complete in this genome)
Step 1: Pantothenate => D-4'-Phosphopantothenate. ATP + Pantothenate <=> ADP + D-4'-Phosphopantothenate (R03018, EC 2.7.1.33). Catalysed by type I pantothenate kinase: coaA (MAP_2700); type III pantothenate kinase: MAP_0458.
Step 2: D-4'-Phosphopantothenate => (R)-4'-Phosphopantothenoyl-L-cysteine. CTP + D-4'-Phosphopantothenate + L-Cysteine <=> CMP + Diphosphate + (R)-4'-Phosphopantothenoyl-L-cysteine (R04231, EC 6.3.2.5). Catalysed by phosphopantothenoylcysteine decarboxylase / phosphopantothenate---cysteine ligase: dfp (MAP_1125).
Step 3: (R)-4'-Phosphopantothenoyl-L-cysteine => Pantetheine 4'-phosphate. (R)-4'-Phosphopantothenoyl-L-cysteine <=> Pantetheine 4'-phosphate + CO2 (R03269, EC 4.1.1.36). Catalysed by phosphopantothenoylcysteine decarboxylase / phosphopantothenate---cysteine ligase: dfp.
Step 4: Pantetheine 4'-phosphate => Dephospho-CoA. ATP + Pantetheine 4'-phosphate <=> Diphosphate + Dephospho-CoA (R03035, EC 2.7.7.3). Catalysed by pantetheine-phosphate adenylyltransferase: kdtB (MAP_3002c).
Step 5: Dephospho-CoA => CoA. ATP + Dephospho-CoA <=> ADP + CoA (R00130, EC 2.7.1.24). Catalysed by dephospho-CoA kinase: MAP_1326.

Biotin biosynthesis, pimeloyl-ACP/CoA => biotin (module M00123, complete in this genome)
Step 1: Pimeloyl-[acyl-carrier protein] => 8-Amino-7-oxononanoate. Pimeloyl-[acyl-carrier protein] + L-Alanine <=> 8-Amino-7-oxononanoate + Acyl-carrier protein + CO2 (R10124, EC 2.3.1.47). Catalysed by 8-amino-7-oxononanoate synthase: bioF (MAP_1275).
Step 2: New starting compound: Pimeloyl-CoA => 8-Amino-7-oxononanoate. Pimeloyl-CoA + L-Alanine <=> 8-Amino-7-oxononanoate + CoA + CO2 (R03210, EC 2.3.1.47). Catalysed by 8-amino-7-oxononanoate synthase: bioF.
Step 3: 8-Amino-7-oxononanoate => 7,8-Diaminononanoate. S-Adenosyl-L-methionine + 8-Amino-7-oxononanoate <=> S-Adenosyl-4-methylthio-2-oxobutanoate + 7,8-Diaminononanoate (R03231, EC 2.6.1.62). Catalysed by adenosylmethionine---8-amino-7-oxononanoate aminotransferase: bioA (MAP_1274).
Step 4: 7,8-Diaminononanoate => Dethiobiotin. ATP + 7,8-Diaminononanoate + CO2 <=> ADP + Orthophosphate + Dethiobiotin (R03182, EC 6.3.3.3). Catalysed by dethiobiotin synthetase: bioD (MAP_1276).
Step 5: Dethiobiotin => Biotin. Dethiobiotin + Sulfur donor + 2 S-Adenosyl-L-methionine + 2 e- + 2 H+ <=> Biotin + 2 L-Methionine + 2 5'-Deoxyadenosine (R01078, EC 2.8.1.6). Catalysed by biotin synthase: bioB (MAP_1283).

Adenine ribonucleotide biosynthesis, IMP => ADP,ATP (module M00049, complete in this genome)
Step 1: IMP => N6-(1,2-Dicarboxyethyl)-AMP. GTP + IMP + L-Aspartate <=> GDP + Orthophosphate + N6-(1,2-Dicarboxyethyl)-AMP (R01135, EC 6.3.4.4). Catalysed by adenylosuccinate synthase: purA (MAP_3869).
Step 2: N6-(1,2-Dicarboxyethyl)-AMP => AMP. N6-(1,2-Dicarboxyethyl)-AMP <=> Fumarate + AMP (R01083, EC 4.3.2.2). Catalysed by adenylosuccinate lyase: purB (MAP_0611).
Step 3: AMP => ADP. ATP + AMP <=> 2 ADP (R00127, EC 2.7.4.3). Catalysed by adenylate kinase: adk (MAP_4199).
Step 4: ADP => ATP. ATP + NDP <=> ADP + Nucleoside triphosphate (R00331, EC 2.7.4.6). Catalysed by nucleoside-diphosphate kinase: ndkA.

Lipoic acid biosynthesis, plants and bacteria, octanoyl-ACP => dihydrolipoyl-E2/H (module M00881, complete in this genome)
Step 1: Octanoyl-[acp] => [Lipoyl-carrier protein E2]-N6-octanoyl-L-lysine. Octanoyl-[acp] + Lipoyl-carrier protein E2 <=> [Lipoyl-carrier protein E2]-N6-octanoyl-L-lysine + Acyl-carrier protein (R12427, EC 2.3.1.181). Catalysed by lipoyl(octanoyl) transferase: lipB (MAP_1958).
Step 2: [Lipoyl-carrier protein E2]-N6-octanoyl-L-lysine => Enzyme N6-(dihydrolipoyl)lysine. [Lipoyl-carrier protein E2]-N6-octanoyl-L-lysine + [Fe-S] cluster scaffold protein carrying a [4Fe-4S]2+ cluster + 2 S-Adenosyl-L-methionine + 2 Reduced [2Fe-2S] ferredoxin + 8 H+ <=> Enzyme N6-(dihydrolipoyl)lysine + [Fe-S] cluster scaffold protein + 2 Hydrogen sulfide + 4 Fe2+ + 2 L-Methionine + 2 5'-Deoxyadenosine + 2 Oxidized [2Fe-2S] ferredoxin (R12423, EC 2.8.1.8). Catalysed by lipoyl synthase: lipA (MAP_1959).
Step 3: From the substrate of step 1: Octanoyl-[acp] => [Glycine cleavage system H]-N6-octanoyl-L-lysine. Octanoyl-[acp] + Glycine cleavage system H <=> [Glycine cleavage system H]-N6-octanoyl-L-lysine + Acyl-carrier protein (R12428, EC 2.3.1.181). Catalysed by lipoyl(octanoyl) transferase: lipB.
Step 4: [Glycine cleavage system H]-N6-octanoyl-L-lysine => Dihydrolipoylprotein. [Glycine cleavage system H]-N6-octanoyl-L-lysine + [Fe-S] cluster scaffold protein carrying a [4Fe-4S]2+ cluster + 2 S-Adenosyl-L-methionine + 2 Reduced [2Fe-2S] ferredoxin + 8 H+ <=> Dihydrolipoylprotein + [Fe-S] cluster scaffold protein + 2 Hydrogen sulfide + 4 Fe2+ + 2 L-Methionine + 2 5'-Deoxyadenosine + 2 Oxidized [2Fe-2S] ferredoxin (R12424, EC 2.8.1.8). Catalysed by lipoyl synthase: lipA.

Cobalamin biosynthesis, aerobic, uroporphyrinogen III => precorrin 2 => cobyrinate a,c-diamide (module M00925, partly present)
Step 1: Uroporphyrinogen III => Precorrin 2. Reaction R03194 (cysG2, cysG), as in step 6 of module M00846.
Step 2: Precorrin 2 => Precorrin 3A. S-Adenosyl-L-methionine + Precorrin 2 <=> S-Adenosyl-L-homocysteine + Precorrin 3A + H+ (R03948, EC 2.1.1.130). Catalysed by precorrin-2 C20-methyltransferase / precorrin-3B C17-methyltransferase: cobI (MAP_1812).
Step 3: Precorrin 3A => Precorrin 3B. Precorrin 3A + Oxygen + NADH + H+ <=> Precorrin 3B + NAD+ + H2O (R05217, EC 1.14.13.83). Catalysed by precorrin-3B synthase: cobG (MAP_1810).
Step 4: Precorrin 3B => Precorrin 4. S-Adenosyl-L-methionine + Precorrin 3B <=> S-Adenosyl-L-homocysteine + Precorrin 4 (R05180, EC 2.1.1.131). Catalysed by precorrin-2 C20-methyltransferase / precorrin-3B C17-methyltransferase: cobI.
Step 5: Precorrin 4 => Precorrin 5. S-Adenosyl-L-methionine + Precorrin 4 <=> S-Adenosyl-L-homocysteine + Precorrin 5 (R05181, EC 2.1.1.133). Catalysed by precorrin-4/cobalt-precorrin-4 C11-methyltransferase: cobM (MAP_1816c).
Step 6: Precorrin 5 => Precorrin 6X. Precorrin 6X + Acetate + S-Adenosyl-L-homocysteine <=> Precorrin 5 + S-Adenosyl-L-methionine + H2O (R05219, EC 2.1.1.152). Catalysed by precorrin-6A synthase: MAP_0888.
Step 7: Precorrin 6X => Precorrin 6Y. Precorrin 6Y + NADP+ <=> Precorrin 6X + NADPH + H+ (R05150, EC 1.3.1.54). Catalysed by precorrin-6A/cobalt-precorrin-6A reductase: cobK (MAP_1815c).
Step 8: Precorrin 6Y => Precorrin 8X. 2 S-Adenosyl-L-methionine + Precorrin 6Y <=> 2 S-Adenosyl-L-homocysteine + Precorrin 8X + CO2 (R05149, EC 2.1.1.132). Catalysed by precorrin-6B C5,15-methyltransferase / cobalt-precorrin-6B C5,C15-methyltransferase: cobL (MAP_1817c).
Step 9: Precorrin 8X <=> Hydrogenobyrinate (R05177, EC 5.4.99.61). Catalysed by precorrin-8X/cobalt-precorrin-8 methylmutase: cobH (MAP_1811).
Step 10: Hydrogenobyrinate => Hydrogenobyrinate a,c diamide. Hydrogenobyrinate + 2 L-Glutamine + 2 ATP + 2 H2O <=> Hydrogenobyrinate a,c diamide + 2 Orthophosphate + 2 L-Glutamate + 2 ADP (R05224, EC 6.3.5.9). Catalysed by cobyrinic acid a,c-diamide synthase: cobB (MAP_2917c).
Step 11: Hydrogenobyrinate a,c diamide => Cob(II)yrinate a,c diamide. Hydrogenobyrinate a,c diamide + Cobalt ion + ATP + H2O <=> Cob(II)yrinate a,c diamide + Orthophosphate + ADP + H+ (R05227, EC 6.6.1.2). Catalysed by cobaltochelatase CobN: cobN (MAP_1805c).

Heme biosynthesis, plants and bacteria, glutamate => heme (module M00121, partly present)
Step 1: L-Glutamate => L-Glutamyl-tRNA(Glu). tRNA(Glu) + L-Glutamate + ATP <=> L-Glutamyl-tRNA(Glu) + Diphosphate + AMP (R05578, EC 6.1.1.17). Catalysed by glutamyl-tRNA synthetase: gltS (MAP_3029c).
Step 2: L-Glutamyl-tRNA(Glu) => (S)-4-Amino-5-oxopentanoate. Reaction R04109 (hemA), as in step 1 of module M00926.
Step 3: (S)-4-Amino-5-oxopentanoate => 5-Aminolevulinate. Reaction R02272 (hemL), as in step 2 of module M00926.
Step 4: 5-Aminolevulinate => Porphobilinogen. Reaction R00036 (hemB), as in step 3 of module M00926.
Step 5: Porphobilinogen => Hydroxymethylbilane. Reaction R00084 (hemC), as in step 4 of module M00926.
Step 6: Hydroxymethylbilane => Uroporphyrinogen III. Reaction R03165 (MAP_3706c, cysG), as in step 5 of module M00926.
Step 7: Uroporphyrinogen III => Coproporphyrinogen III. Reaction R03197 (hemE), as in step 6 of module M00926.
Step 8: Coproporphyrinogen III => Protoporphyrinogen IX. Reaction R03220 or R06895. No gene is listed for this step.
Step 9: Protoporphyrinogen IX => Protoporphyrin. Protoporphyrinogen IX + 3 Oxygen <=> Protoporphyrin + 3 Hydrogen peroxide (R03222, EC 1.3.3.4). Catalysed by protoporphyrinogen/coproporphyrinogen III oxidase: hemY'.
Step 10: Protoporphyrin => Heme. Protoporphyrin + Fe2+ <=> Heme + 2 H+ (R00310, EC 4.98.1.1). Catalysed by protoporphyrin/coproporphyrin ferrochelatase: hemZ.

Riboflavin biosynthesis, plants and bacteria, GTP => riboflavin/FMN/FAD (module M00125, partly present)
Step 1: GTP => 2,5-Diamino-6-(5-phospho-D-ribosylamino)pyrimidin-4(3H)-one. GTP + 4 H2O <=> Formate + 2,5-Diamino-6-(5-phospho-D-ribosylamino)pyrimidin-4(3H)-one + 2 Orthophosphate (R00425, EC 3.5.4.25). Catalysed by 3,4-dihydroxy 2-butanone 4-phosphate synthase / GTP cyclohydrolase II: ribA2 (MAP_1140).
Step 2: 2,5-Diamino-6-(5-phospho-D-ribosylamino)pyrimidin-4(3H)-one => 5-Amino-6-(5'-phosphoribosylamino)uracil. 2,5-Diamino-6-(5-phospho-D-ribosylamino)pyrimidin-4(3H)-one + H2O <=> 5-Amino-6-(5'-phosphoribosylamino)uracil + Ammonia (R03459, EC 3.5.4.26). Catalysed by diaminohydroxyphosphoribosylaminopyrimidine deaminase / 5-amino-6-(5-phosphoribosylamino)uracil reductase: ribG (MAP_1136).
Step 3: 5-Amino-6-(5'-phosphoribosylamino)uracil => 5-Amino-6-(5'-phospho-D-ribitylamino)uracil. 5-Amino-6-(5'-phospho-D-ribitylamino)uracil + NADP+ <=> 5-Amino-6-(5'-phosphoribosylamino)uracil + NADPH + H+ (R03458, EC 1.1.1.193). Catalysed by diaminohydroxyphosphoribosylaminopyrimidine deaminase / 5-amino-6-(5-phosphoribosylamino)uracil reductase: ribG.
Step 4: 5-Amino-6-(5'-phospho-D-ribitylamino)uracil => 5-Amino-6-(1-D-ribitylamino)uracil. Reaction R07280. No gene is listed for this step.
Step 5: New starting compound: D-Ribulose 5-phosphate => L-3,4-Dihydroxybutan-2-one 4-phosphate. D-Ribulose 5-phosphate <=> L-3,4-Dihydroxybutan-2-one 4-phosphate + Formate (R07281, EC 4.1.99.12). Catalysed by 3,4-dihydroxy 2-butanone 4-phosphate synthase / GTP cyclohydrolase II: ribA2.
Step 6: 5-Amino-6-(1-D-ribitylamino)uracil + L-3,4-Dihydroxybutan-2-one 4-phosphate => 6,7-Dimethyl-8-(D-ribityl)lumazine. 5-Amino-6-(1-D-ribitylamino)uracil + L-3,4-Dihydroxybutan-2-one 4-phosphate <=> 6,7-Dimethyl-8-(D-ribityl)lumazine + 2 H2O + Orthophosphate (R04457, EC 2.5.1.78). Catalysed by 6,7-dimethyl-8-ribityllumazine synthase: ribH (MAP_1141).
Step 7: 6,7-Dimethyl-8-(D-ribityl)lumazine => Riboflavin. 2 6,7-Dimethyl-8-(D-ribityl)lumazine <=> Riboflavin + 5-Amino-6-(1-D-ribitylamino)uracil (R00066, EC 2.5.1.9). Catalysed by riboflavin synthase: ribC (MAP_1139).
Step 8: Riboflavin => FMN. ATP + Riboflavin <=> ADP + FMN (R00549, EC 2.7.1.26). Catalysed by riboflavin kinase / FMN adenylyltransferase: ribF (MAP_2893c).
Step 9: FMN => FAD. ATP + FMN <=> Diphosphate + FAD (R00161, EC 2.7.7.2). Catalysed by riboflavin kinase / FMN adenylyltransferase: ribF.

Menaquinone biosynthesis, chorismate (+ polyprenyl-PP) => menaquinol (module M00116, partly present)
Step 1: Chorismate <=> Isochorismate. Reaction R01717. No gene is listed for this step.
Step 2: Isochorismate => 2-Succinyl-5-enolpyruvyl-6-hydroxy-3-cyclohexene-1-carboxylate. Isochorismate + 2-Oxoglutarate <=> 2-Succinyl-5-enolpyruvyl-6-hydroxy-3-cyclohexene-1-carboxylate + CO2 (R08165, EC 2.2.1.9). Catalysed by 2-succinyl-5-enolpyruvyl-6-hydroxy-3-cyclohexene-1-carboxylate synthase: menD (MAP_4052).
Step 3: 2-Succinyl-5-enolpyruvyl-6-hydroxy-3-cyclohexene-1-carboxylate => (1R,6R)-6-Hydroxy-2-succinylcyclohexa-2,4-diene-1-carboxylate. Reaction R08166. No gene is listed for this step.
Step 4: (1R,6R)-6-Hydroxy-2-succinylcyclohexa-2,4-diene-1-carboxylate => 2-Succinylbenzoate. 2-Succinylbenzoate + H2O <=> (1R,6R)-6-Hydroxy-2-succinylcyclohexa-2,4-diene-1-carboxylate (R04031, EC 4.2.1.113). Catalysed by o-succinylbenzoate synthase: menC (MAP_4050).
